A KEGG organism pathway
Organism: Acetobacter pomorum (Prokaryotes > Bacteria > Alphaproteobacteria > Acetobacter)
Projected from a reference pathway through KEGG orthologs, so not all of it need apply to this organism.
Only part of this genome's gene assignments is listed here.

[Reactions]
epsilon-Caprolactone => 6-Hydroxyhexanoic acid. epsilon-Caprolactone + H2O <=> 6-Hydroxyhexanoic acid (R03751, EC 3.1.1.17). Catalysed by gluconolactonase: CPF11_04370.
1-Hydroxymethylnaphthalene => 1-Naphthaldehyde. 1-Hydroxymethylnaphthalene + NAD+ <=> 1-Naphthaldehyde + NADH + H+ (R06917, EC 1.1.1.1). Catalysed by S-(hydroxymethyl)glutathione dehydrogenase / alcohol dehydrogenase: CPF11_01085; alcohol dehydrogenase, propanol-preferring: CPF11_03135, CPF11_07220.
(2-Naphthyl)methanol => 2-Naphthaldehyde. (2-Naphthyl)methanol + NAD+ <=> 2-Naphthaldehyde + NADH + H+ (R06927, EC 1.1.1.1). Catalysed by S-(hydroxymethyl)glutathione dehydrogenase / alcohol dehydrogenase: CPF11_01085; alcohol dehydrogenase, propanol-preferring: CPF11_03135, CPF11_07220.

This pathway is Degradation of aromatic compounds - Acetobacter pomorum.
KEGG pathway apom01220
Class: Pathway map
